# Valine, leucine and isoleucine biosynthesis - Streptococcus agalactiae A909 (serotype Ia)
KEGG pathway sak00290
Organism: Streptococcus agalactiae A909 (serotype Ia) (Prokaryotes > Bacteria > Bacilli > Streptococcus)
Derived from the reference map by orthology, which does not show that the pathway is active here.
Class: Metabolism > Amino acid metabolism

Reactions:
* Pyruvate => (S)-2-Acetolactate. (S)-2-Acetolactate + CO2 <=> 2 Pyruvate (R00226, EC 2.2.1.6). Catalysed by acetolactate synthase I/II/III large subunit: budB (SAK_1279).
* 3-Methyl-2-oxobutanoic acid => L-Valine. L-Valine + 2-Oxoglutarate <=> 3-Methyl-2-oxobutanoic acid + L-Glutamate (R01214, EC 2.6.1.42). Catalysed by branched-chain amino acid aminotransferase: ilvE (SAK_1241).
* 2-Oxobutanoate => (S)-2-Aceto-2-hydroxybutanoate. Pyruvate + 2-Oxobutanoate <=> (S)-2-Aceto-2-hydroxybutanoate + CO2 (R08648, EC 2.2.1.6). Catalysed by acetolactate synthase I/II/III large subunit: budB.
* (S)-3-Methyl-2-oxopentanoic acid => L-Isoleucine. L-Isoleucine + 2-Oxoglutarate <=> (S)-3-Methyl-2-oxopentanoic acid + L-Glutamate (R02199, EC 2.6.1.42). Catalysed by branched-chain amino acid aminotransferase: ilvE.
* 3-Methyl-2-oxobutanoic acid <=> L-Valine. L-Valine + Pyruvate <=> 3-Methyl-2-oxobutanoic acid + L-Alanine (R01215, EC 2.6.1.66). Catalysed by alanine-synthesizing transaminase: SAK_1688.
* L-Leucine <=> 4-Methyl-2-oxopentanoate. L-Leucine + 2-Oxoglutarate <=> 4-Methyl-2-oxopentanoate + L-Glutamate (R01090, EC 2.6.1.42). Catalysed by branched-chain amino acid aminotransferase: ilvE.
